One subsystem of Lactobacillus acidophilus (jmcamza/biotech-strains-gems), a genome-scale metabolic model of Lactobacillus acidophilus: 3 reactions and 1 gene.
The model file names no subsystems; reactions are grouped by the subsystem or pathway that their identifiers have in BiGG, VMH, KEGG or MetaCyc, so a group may be only a fragment of its pathway.

1. Butyrate kinase, EC 2.7.2.7
   ATP + Butyrate (n-C4:0) → ADP + Butanoyl phosphate  (cytosol)

2. Phosphate butyryltransferase, EC 2.3.1.19
   Butanoyl-CoA + Phosphate ⇌ CoA + Butanoyl phosphate  (cytosol)
   Genes: pta [WP_011254227_1]

3. HCO3 equilibration reaction, EC 4.2.1.1
   CO2 + H2O ⇌ H+ + Bicarbonate  (cytosol)
   Genes: none (spontaneous)

Subsystem: Butanoate metabolism